Cardiolipin Biosynthesis CL(10:0/14:0/20:0/26:1(9Z)) (PW004197)

Organism: Saccharomyces cerevisiae S288C
Source: YMDB

Reactions of these enzymes among the pathway's metabolites
1. PA(10:0/14:0) + Hydrogen Ion + Cytidine triphosphate => Pyrophosphate + CDP-DG(10:0/14:0); enzyme: Phosphatidate cytidylyltransferase (CDS1), Phosphatidate cytidylyltransferase, mitochondrial (TAM41)
2. CDP-DG(10:0/14:0) + Glycerol 3-phosphate => PGP(16:0/16:0) + Hydrogen Ion + Cytidine monophosphate; enzyme: CDP-diacylglycerol--glycerol-3-phosphate 3-phosphatidyltransferase (PGS1)
3. PGP(16:0/16:0) + water => phosphate + PG(16:0/16:0); enzyme: Phosphatidylglycerophosphatase GEP4, mitochondrial (GEP4)
4. PG(16:0/16:0) + CDP-DG(20:0/26:1(9Z)) => Cytidine monophosphate + Hydrogen Ion + CL(10:0/14:0/20:0/26:1(9Z)); enzyme: Cardiolipin synthase (CRD1)
5. CL(10:0/14:0/20:0/26:1(9Z)) => 1-MLCL(0:0/10:0/14:0/20:0); enzyme: Cld1p (N1P9W4)
6. 2-MLCL(10:0/14:0/20:0/0:0) => CL(10:0/14:0/20:0/26:1(9Z)); enzyme: Taz1p (N1NWI7)

Proteins
Probable 1-acyl-sn-glycerol-3-phosphate acyltransferase (SLC1, YDL052C, P33333); Glycerol-3-phosphate O-acyltransferase 1 (GPT1, YBL011W, P32784); Glycerol-3-phosphate O-acyltransferase 2 (GPT2, YKR067W, P36148); Lysophospholipid acyltransferase (ALE1, YOR175C, Q08548); CDP-diacylglycerol--glycerol-3-phosphate 3-phosphatidyltransferase (PGS1, YCL004W, P25578); Phosphatidate cytidylyltransferase (CDS1, YBR029C, P38221); Cardiolipin synthase (CRD1, YDL142C, Q07560); Lipase 5 (TGL5, YOR081C, Q12043); Lipase 4 (TGL4, YKR089C, P36165); Phosphatidylglycerophosphatase GEP4, mitochondrial (GEP4, YHR100C, P38812); Taz1p (N1NWI7); Cld1p (N1P9W4); Mitochondrial distribution and morphology protein 35 (MDM35, YKL053C-A, O60200); Mitochondrial distribution and morphology protein 10 (MDM10, YAL010C, P18409); Maintenance of mitochondrial morphology protein 1 (MMM1, YLL006W, P41800); Mitochondrial distribution and morphology protein 34 (MDM34, YGL219C, P53083); Phosphatidate cytidylyltransferase, mitochondrial (TAM41, YGR046W, P53230); Protein UPS1, mitochondrial (UPS1, YLR193C, Q05776); Lysophosphatidic acid:oleoyl-CoA acyltransferase 1 (LOA1, YPR139C, Q06508); Mitochondrial distribution and morphology protein 12 (MDM12, YOL009C, Q92328)

Metabolites
Coenzyme A; Glycerol 3-phosphate; Pyrophosphate; LPA(16:0/0:0); Cytidine triphosphate; Palmityl-CoA; Dihydroxyacetone phosphate; Cytidine monophosphate; NADPH; NADP; hexadec-2-enoyl-CoA; palmitoyl-CoA; hydron; water; phosphate; PA(16:0/16:1(9Z)); CL(10:0/14:0/20:0/26:1(9Z)); 1-MLCL(0:0/10:0/14:0/20:0); 2-MLCL(10:0/14:0/20:0/0:0); CDP-DG(10:0/14:0); CDP-DG(20:0/26:1(9Z)); PA(10:0/14:0); PGP(16:0/16:0); PG(16:0/16:0); Glycerone phosphate